Recon3_3 (opencobra/COBRA.papers): Fatty acid oxidation (part 2 of 6)
Organism: Homo sapiens
758 reactions and 83 genes.
The model file names no subsystems; reactions are grouped by the subsystem or pathway that their identifiers have in BiGG, VMH, KEGG or MetaCyc, so a group may be only a fragment of its pathway.

139. Fatty Acid Beta Oxidation (C6->C4), Mitochondrial
   H2O + NAD+ + CoA + FAD + Hexanoyl Coenzyme A (N-C6:0Coenzyme A) => H+ + NADH + Acetyl Coenzyme A + FADH2 + Butanoyl Coenzyme A  (mitochondrion)
   Genes: ACADM and ECHS1 and HADH and ACAA2
   Evidence: PMID 20195903, 20490924

140. Transport of Hexanoyl Coenzyme A (N-C6:0CoA) from Mitochondria into Cytosol
   Hexanoyl Coenzyme A (N-C6:0Coenzyme A) [mitochondrion] => Hexanoyl Coenzyme A (N-C6:0Coenzyme A) [cytosol]
   Genes: DBI
   Evidence: PMID 20511713, 11859412, 16908521, 8001684
   Note: acyl coA binding protein is localized in cytosol, nucelus, golgi, E.R., mitochondrial inter memebrane space. In mitochondria its released when the integrity of the organelle is compromised. It has wide role in lipid metabolism, also acts as a coA transporter between different cellular compartments. can transport accumulated acyl coAs from cutosol into mitochondria for beta oxidation or into cytosol for either transport into other compartemnts or for elliciting signalling cascades.

141. Formation of Hexanoic Acid
   H2O + Hexanoyl Coenzyme A (N-C6:0Coenzyme A) => H+ + CoA + Caproic Acid  (cytosol)
   Evidence: PMID 8371066
   Note: 5-OH-hexanoic acid, found in patients urine was considered to arise from the (w-1) oxidation of accumulating hexanoic acid, and a xenobiotic origin was also considered probable.

142. Formation of 5-Hydroxy-Hexanoate
   Oxygen + H+ + NADPH + Caproic Acid => H2O + NADP+ + 5-Hydroxyhexanoic Acid  (cytosol)
   Evidence: PMID 8371066
   Note: 5-OH-hexanoic acid, found in patients urine was considered to arise from the (w-1) oxidation of accumulating hexanoic acid, and a xenobiotic origin was also considered probable.

143. Acyl-Coenzyme A Hydrolase, Mitochondrial
   H2O + Hexanoyl Coenzyme A (N-C6:0Coenzyme A) => H+ + CoA + Hexanoate (N-C6:0)  (mitochondrion)

144. Medium-Chain Acyl Coenzyme A Dehydrogenase, EC 1.3.8.7, 1.3.99.-
   FAD + Octanoyl Coenzyme A (N-C8:0 Coenzyme A) => FADH2 + (2E)-Octenoyl Coenzyme A  (mitochondrion)
   Genes: ACADM or ACAD9
   Evidence: PMID 13295225, 3597357

145. Fatty Acid Beta Oxidation (C18:1->C16:1), Mitochondrial
   H2O + NAD+ + CoA + FAD + 11-Octadecenoyl Coenzyme A => H+ + NADH + Acetyl Coenzyme A + FADH2 + Palmitoleyl Coenzyme A  (mitochondrion)
   Genes: ACADVL and HADHA and HADHB
   Evidence: PMID 20195903, 20490924
   Note: mitochondrial beta oxidation

146. Beta Oxidation Fatty Acid, EC 4.2.1.74
   4 H2O + 4 NAD+ + 4 CoA + 3 FAD + Palmitoleyl Coenzyme A => 4 H+ + 4 NADH + 4 Acetyl Coenzyme A + 3 FADH2 + Octanoyl Coenzyme A (N-C8:0 Coenzyme A)  (mitochondrion)
   Genes: ACADS or ACADM
   Note: _4 rounds of beta ox, 1 loss of degree of unsat -> only 3 fad oxidized c16:1 -> c8:0 4 step FAO lumped for 2 rounds  also includes EC 1.1.1.35, 1.1.1.211, 1.3.3.6, 4.2.1.17, 4.2.1.74 NJ

147. Fatty Acid Beta Oxidation (C16:1->C14:1), Mitochondrial
   H2O + NAD+ + CoA + FAD + Palmitoleyl Coenzyme A => H+ + NADH + Acetyl Coenzyme A + FADH2 + 7-Tetradecenoyl Coenzyme A  (mitochondrion)
   Genes: ACADVL and HADHA and HADHB
   Evidence: PMID 20195903, 20490924
   Note: mitochondrial beta oxidation

148. Fatty Acid Beta Oxidation (C14:1->C12:1), Mitochondrial
   H2O + NAD+ + CoA + FAD + 7-Tetradecenoyl Coenzyme A => H+ + NADH + Acetyl Coenzyme A + FADH2 + 5-Dodecenoyl Coenzyme A  (mitochondrion)
   Genes: ACADVL and HADHA and HADHB
   Evidence: PMID 20195903, 20490924
   Note: mitochondrial beta oxidation

149. Fatty Acid Beta Oxidation (C12:1->C10:1), Mitochondrial
   H2O + NAD+ + CoA + FAD + 5-Dodecenoyl Coenzyme A => H+ + NADH + Acetyl Coenzyme A + FADH2 + 3-Decenoyl Coenzyme A  (mitochondrion)
   Genes: ACADM and ECHS1 and HADH and ACAA2
   Evidence: PMID 20195903, 20490924
   Note: mitochondrial beta oxidation

150. Fatty Acid Beta Oxidation (C14:1->C14:1Oh), Mitochondrial
   H2O + FAD + 7-Tetradecenoyl Coenzyme A => FADH2 + 3-Hydroxy Tetradecenoyl-7 Coenzyme A  (mitochondrion)
   Genes: ACADVL and HADHA
   Evidence: PMID 21281499

151. Transport of 3-Hydroxytetradecenoyl Coenzyme A from Mitochondria into Cytosol
   3-Hydroxy Tetradecenoyl-7 Coenzyme A [mitochondrion] <=> 3-Hydroxy Tetradecenoyl-7 Coenzyme A [cytosol]
   Genes: DBI
   Evidence: PMID 20511713, 11859412, 16908521, 8001684
   Note: acyl coA binding protein is localized in cytosol, nucelus, golgi, E.R., mitochondrial inter memebrane space. In mitochondria its released when the integrity of the organelle is compromised. It has wide role in lipid metabolism, also acts as a coA transporter between different cellular compartments. can transport accumulated acyl coAs from cutosol into mitochondria for beta oxidation or into cytosol for either transport into other compartemnts or for elliciting signalling cascades.

152. Production of 3-Hydroxyhexadecenoylcoa
   H2O + FAD + Palmitoleyl Coenzyme A => FADH2 + 3-Hydroxyhexadecenoyl Coenzyme A  (mitochondrion)
   Genes: ACADVL and HADHA
   Evidence: PMID 9510849

153. Transport of 3-Hydroxyhexadecenoylcoa from Mitochondria into the Cytosol
   3-Hydroxyhexadecenoyl Coenzyme A [mitochondrion] <=> 3-Hydroxyhexadecenoyl Coenzyme A [cytosol]
   Genes: DBI
   Evidence: PMID 20511713, 11859412, 16908521, 8001684
   Note: acyl coA binding protein is localized in cytosol, nucelus, golgi, E.R., mitochondrial inter memebrane space. In mitochondria its released when the integrity of the organelle is compromised. It has wide role in lipid metabolism, also acts as a coA transporter between different cellular compartments. can transport accumulated acyl coAs from cutosol into mitochondria for beta oxidation or into cytosol for either transport into other compartemnts or for elliciting signalling cascades.

154. Transport of Octadecenoyl Coenzyme A into Mitochondrial Matrix
   L-Carnitine + Octadecenoyl Coenzyme A <=> CoA + Octadecenoyl Carnitine (Hypothetical, Position Of Double Bond Unknown)  (cytosol)
   Genes: CPT1A or CPT1B or CPT1C

155. Transport of Octadecenoyl Coenzyme A into Mitochondrial Matrix
   Octadecenoyl Carnitine (Hypothetical, Position Of Double Bond Unknown) [cytosol] <=> Octadecenoyl Carnitine (Hypothetical, Position Of Double Bond Unknown) [mitochondrion]
   Genes: SLC25A20

156. Carnitine O-Palmitoyltransferase, EC 2.3.1.21
   CoA + Dodecanoylcarnitine <=> L-Carnitine + Lauroyl Coenzyme A  (cytosol)
   Genes: CPT1A or CPT1C or CPT1B

157. Carnitine O-Palmitoyltransferase, EC 2.3.1.21
   CoA + Tetradecanoylcarnitine <=> L-Carnitine + Myristoyl Coenzyme A  (cytosol)
   Genes: CPT1A or CPT1C or CPT1B

158. Carnitine O-Palmitoyltransferase, EC 2.3.1.21
   2 H+ + L-Carnitine + 9E-Tetradecenoyl Coenzyme A <=> CoA + Tetradecenoylcarnitine(5)  (cytosol)
   Genes: CPT1A or CPT1C or CPT1B

159. Transport of Myristoyl Carnitine into Extra Cellular Space
   Tetradecenoylcarnitine(5) [cytosol] => Tetradecenoylcarnitine(5) [extracellular space]
   Note: elevated in VLCAD

160. Carnitine O-Palmitoyltransferase, EC 2.3.1.21
   L-Carnitine + 5Z-Tetradecenoyl Coenzyme A <=> CoA + Tetradecenoylcarnitine(9)  (cytosol)
   Genes: CPT1A or CPT1C or CPT1B

161. Carnitine O-Palmitoyltransferase, EC 2.3.1.21
   L-Carnitine + 7Z-Hexadecenoyl Coenzyme A <=> CoA + Trans-Hexadec-2-Enoyl Carnitine  (cytosol)
   Genes: CPT1A or CPT1C or CPT1B

162. Carnitine O-Palmitoyltransferase, EC 2.3.1.21
   L-Carnitine + 10Z-Heptadecenoyl Coenzyme A <=> CoA + Heptadecenoylcarnitine(7)  (cytosol)
   Genes: CPT1A or CPT1C or CPT1B

163. Carnitine O-Palmitoyltransferase, EC 2.3.1.21
   L-Carnitine + 9Z-Heptadecenoyl Coenzyme A <=> CoA + Heptadecenoylcarnitine(8)  (cytosol)
   Genes: CPT1A or CPT1C or CPT1B

164. Carnitine O-Palmitoyltransferase, EC 2.3.1.21
   L-Carnitine + 13Z-Octadecenoyl Coenzyme A <=> CoA + L-Oleoylcarnitine  (cytosol)
   Genes: CPT1A or CPT1C or CPT1B

165. Carnitine O-Palmitoyltransferase, EC 2.3.1.21
   L-Carnitine + 9E-Octadecenoic Acid <=> CoA + Elaidic carnitine  (cytosol)
   Genes: CPT1A or CPT1C or CPT1B

166. Carnitine O-Palmitoyltransferase, EC 2.3.1.21
   L-Carnitine + 7Z-Octadecenoyl Coenzyme A <=> CoA + Octadecenoylcarnitine(11)  (cytosol)
   Genes: CPT1A or CPT1C or CPT1B

167. Carnitine O-Palmitoyltransferase, EC 2.3.1.21
   CoA + Nonadecanoylcarnitine <=> L-Carnitine + Nonadecanoyl Coenzyme A  (cytosol)
   Genes: CPT1A or CPT1C or CPT1B

168. Palmitoyl Coenzyme A Hydrolase, EC 3.1.2.2
   H2O + Nonadecanoyl Coenzyme A => H+ + CoA + Nonadecanoic Acid  (cytosol)
   Genes: ACOT7 or ACOT2 or BAAT or ACOT4 or ACOT1 or ACOT6 or LOC344967

169. Carnitine O-Palmitoyltransferase, EC 2.3.1.21
   L-Carnitine + 13Z-Eicosenoyl Coenzyme A <=> CoA + Eicosenoylcarnitine(7)  (cytosol)
   Genes: CPT1A or CPT1C or CPT1B

170. Carnitine O-Palmitoyltransferase, EC 2.3.1.21
   L-Carnitine + 11Z-Eicosenoyl Coenzyme A <=> CoA + Eicosenoylcarnitine(9)  (cytosol)
   Genes: CPT1A or CPT1C or CPT1B

171. Carnitine O-Palmitoyltransferase, EC 2.3.1.21
   L-Carnitine + 9Z-Eicosenoyl Coenzyme A <=> CoA + Eicosenoylcarnitine(11)  (cytosol)
   Genes: CPT1A or CPT1C or CPT1B

172. Carnitine O-Palmitoyltransferase, EC 2.3.1.21
   L-Carnitine + 8Z,11Z-Eicosadienoyl Coenzyme A <=> CoA + 8Z,11Z-Eicosadienoylcarnitine  (cytosol)
   Genes: CPT1A or CPT1C or CPT1B

173. Carnitine O-Palmitoyltransferase, EC 2.3.1.21
   L-Carnitine + 5Z,8Z,11Z-Eicosatrienoyl Coenzyme A <=> CoA + 5Z,8Z,11Z-Eicosatrienoylcarnitine  (cytosol)
   Genes: CPT1A or CPT1C or CPT1B

174. Carnitine O-Palmitoyltransferase, EC 2.3.1.21
   CoA + Heneicosanoylcarnitine <=> L-Carnitine + Heneicosanoyl Coenzyme A  (cytosol)
   Genes: CPT1A or CPT1C or CPT1B

175. Palmitoyl Coenzyme A Hydrolase, EC 3.1.2.2
   H2O + Heneicosanoyl Coenzyme A => H+ + CoA + Heneicosanoic Acid  (cytosol)
   Genes: ACOT7 or ACOT2 or BAAT or ACOT4 or ACOT1 or ACOT6 or LOC344967

176. Carnitine O-Palmitoyltransferase, EC 2.3.1.21
   CoA + Docosanoylcarnitine <=> L-Carnitine + Docosanoyl Coenzyme A  (cytosol)
   Genes: CPT1A or CPT1C or CPT1B

177. Carnitine O-Palmitoyltransferase, EC 2.3.1.21
   L-Carnitine + Docosenoyl Coenzyme A <=> CoA + Docosenoylcarnitine  (cytosol)
   Genes: CPT1A or CPT1C or CPT1B

178. Carnitine O-Palmitoyltransferase, EC 2.3.1.21
   L-Carnitine + 11Z-Docosenoyl Coenzyme A <=> CoA + Docosenoylcarnitine(11)  (cytosol)
   Genes: CPT1A or CPT1C or CPT1B

179. Carnitine O-Palmitoyltransferase, EC 2.3.1.21
   CoA + Octadecatrienoylcarnitine <=> L-Carnitine + Alpha-Linolenoyl Coenzyme A  (cytosol)
   Genes: CPT1A or CPT1C or CPT1B

180. Carnitine O-Palmitoyltransferase, EC 2.3.1.21
   L-Carnitine + 11Z,14Z,17Z-Eicosatrienoyl Coenzyme A <=> CoA + 11Z,14Z,17Z-Eicosatrienoylcarnitine  (cytosol)
   Genes: CPT1A or CPT1C or CPT1B

181. Carnitine O-Palmitoyltransferase, EC 2.3.1.21
   L-Carnitine + 13Z,16Z,19Z-Docosatrienoyl Coenzyme A <=> CoA + 13Z,16Z,19Z-Docosatrienoylcarnitine  (cytosol)
   Genes: CPT1A or CPT1C or CPT1B

182. Carnitine O-Palmitoyltransferase, EC 2.3.1.21
   L-Carnitine + 10Z,13Z,16Z,19Z-Docosatetraenoyl Coenzyme A <=> CoA + 10Z,13Z,16Z,19Z-Docosatetraenoylcarnitine  (cytosol)
   Genes: CPT1A or CPT1C or CPT1B

183. Carnitine O-Palmitoyltransferase, EC 2.3.1.21
   L-Carnitine + (11Z,14Z)-Icosadienoyl Coenzyme A <=> CoA + 11Z,14Z-Eicosadienoylcarnitine  (cytosol)
   Genes: CPT1A or CPT1C or CPT1B

184. Carnitine O-Palmitoyltransferase, EC 2.3.1.21
   L-Carnitine + 13Z,16Z-Docosadienoyl Coenzyme A <=> H+ + CoA + 13Z,16Z-Docosadienoylcarnitine  (cytosol)
   Genes: CPT1A or CPT1C or CPT1B

185. Carnitine O-Palmitoyltransferase, EC 2.3.1.21
   L-Carnitine + 10Z,13Z,16Z-Docosatrienoyl Coenzyme A <=> CoA + 10Z,13Z,16Z-Docosatrienoylcarnitine  (cytosol)
   Genes: CPT1A or CPT1C or CPT1B

186. Palmitoyl Coenzyme A Hydrolase, EC 3.1.2.2
   H2O + Alpha-Linolenoyl Coenzyme A => H+ + CoA + Alpha-Linolenate  (cytosol)
   Genes: ACOT7 or ACOT2 or BAAT or ACOT4 or ACOT1 or ACOT6 or LOC344967

187. Palmitoyl Coenzyme A Hydrolase, EC 3.1.2.2
   H2O + Myristoyl Coenzyme A => H+ + CoA + Tetradecanoic Acid  (cytosol)
   Genes: ACOT7 or ACOT2 or BAAT or ACOT4 or ACOT1 or ACOT6 or LOC344967

188. Fatty Acid Beta Oxidation (C6:1->C4:0), Mitochondrial
   H2O + NAD+ + CoA + Trans-Hex-2-Enoyl Coenzyme A => H+ + NADH + Acetyl Coenzyme A + Butanoyl Coenzyme A  (mitochondrion)
   Genes: ECHS1 and HADH and ACAA2
   Evidence: PMID 20195903, 20490924

189. Beta Oxidation of Fatty Acid, EC 4.2.1.74
   5 H2O + 5 NAD+ + 5 CoA + 3 FAD + (6Z,9Z)-Octadecadienoyl Coenzyme A => 5 H+ + 5 NADH + 5 Acetyl Coenzyme A + 3 FADH2 + Octanoyl Coenzyme A (N-C8:0 Coenzyme A)  (mitochondrion)
   Genes: ACADM or ACADS
   Note: c18:2, transe -> c8:0 - 5 rounds of beta ox, lose 2 degrees of unsat - only 3 fad oxidized 4 step FAO lumped also includes EC 1.1.1.35, 1.1.1.211, 1.3.3.6, 4.2.1.17, 4.2.1.74 NJ

190. Beta Oxidation of Fatty Acid, EC 4.2.1.74
   5 H2O + 5 NAD+ + 5 CoA + 2 FAD + Alpha-Linolenoyl Coenzyme A => 5 H+ + 5 NADH + 5 Acetyl Coenzyme A + 2 FADH2 + Octanoyl Coenzyme A (N-C8:0 Coenzyme A)  (mitochondrion)
   Genes: ACADM or ACADS
   Note: c18:3, n-3 -> c8:0 - 5 rounds of beta ox, lose 3 degrees of unsat - only 2 fad oxidized 4 step FAO lumped also includes EC 1.1.1.35, 1.1.1.211, 1.3.3.6, 4.2.1.17, 4.2.1.74 NJ

191. Beta Oxidation of Fatty Acid, EC 4.2.1.74
   H2O + NAD+ + CoA + FAD + Dihomo-Gamma-Linolenyl Coenzyme A => H+ + NADH + Acetyl Coenzyme A + FADH2 + Gamma-Linolenoyl Coenzyme A  (mitochondrion)
   Genes: ACADS or ACADM
   Note: c20:3 -> c18:3 4 step FAO lumped also includes EC 1.1.1.35, 1.1.1.211, 1.3.3.6, 4.2.1.17, 4.2.1.74 NJ

192. Beta Oxidation of Fatty Acid, EC 4.2.1.74
   5 H2O + 2 Oxygen + 5 NAD+ + 5 CoA + Gamma-Linolenoyl Coenzyme A => 5 H+ + 5 NADH + 5 Acetyl Coenzyme A + 2 Hydrogen Peroxide + Octanoyl Coenzyme A (N-C8:0 Coenzyme A)  (mitochondrion)
   Genes: ACADM or ACADS
   Note: _5 rounds of beta ox, 3 degrees loss of saturation -> only 2 fad oxidized to fadh2 - in peroxisome, no fad, 1ste set of beta-ox is by acyl-coa oxidase (passes electrons directly to o2 -> h2o2) peroxisomal (very long chain FA) c18:3,n-6 -> c8:0, 4 step FAO lumped for 2 rounds  also includes EC 1.1.1.35, 1.1.1.211, 1.3.3.6, 4.2.1.17, 4.2.1.74 NJ

193. Fatty Acid Beta Oxidation (C18:3->C16:3), Mitochondrial
   H2O + NAD+ + CoA + FAD + Gamma-Linolenoyl Coenzyme A => H+ + NADH + Acetyl Coenzyme A + FADH2 + 4,7,10-Hexadecatrienoyl Coenzyme A  (mitochondrion)
   Genes: ACADVL and HADHA and HADHB
   Evidence: PMID 20195903, 20490924

194. Fatty Acid Beta Oxidation (C16:3->C16:4), Mitochondrial
   FAD + 4,7,10-Hexadecatrienoyl Coenzyme A => FADH2 + 2,4,7,10-Hexadecatetraenoyl Coenzyme A  (mitochondrion)
   Genes: ACADVL

195. Fatty Acid Beta Oxidation (C16:4->C16:3), Mitochondrial
   H+ + NADPH + 2,4,7,10-Hexadecatetraenoyl Coenzyme A => NADP+ + 3,7,10-Hexadecatrienoyl Coenzyme A  (mitochondrion)
   Genes: DECR1
   Evidence: PMID 7818482

196. Isomerization (C16:3), Mitochondrial
   3,7,10-Hexadecatrienoyl Coenzyme A => 2,7,10-Hexadecatrienoyl Coenzyme A  (mitochondrion)
   Genes: ECI1

197. Fatty Acid Beta Oxidation (C16:3->C14:2), Mitochondrial
   H2O + NAD+ + CoA + 2,7,10-Hexadecatrienoyl Coenzyme A => H+ + NADH + Acetyl Coenzyme A + 5,8-Tetradecadienoyl Coenzyme A  (mitochondrion)
   Genes: HADHA and HADHB
   Evidence: PMID 20195903, 20490924

198. Fatty Acid Beta Oxidation (C14:2->C12:2), Mitochondrial
   H2O + NAD+ + CoA + FAD + 5,8-Tetradecadienoyl Coenzyme A => H+ + NADH + Acetyl Coenzyme A + FADH2 + 3,6-Dodecadienoyl Coenzyme A  (mitochondrion)
   Genes: ACADVL and HADHA and HADHB
   Evidence: PMID 20195903, 20490924

199. Isomerization (C12:2), Mitochondrial
   3,6-Dodecadienoyl Coenzyme A => 2,6-Dodecadienoyl Coenzyme A  (mitochondrion)
   Genes: ECI1
   Note: delta3-cis/trans-->delta2-trans-enoyl coA isomerase enzyme catalyzes this reaction in mitochondria.

200. Fatty Acid Beta Oxidation (C12:2->C10:1), Mitochondrial
   H2O + NAD+ + CoA + 2,6-Dodecadienoyl Coenzyme A => H+ + NADH + Acetyl Coenzyme A + 4-Decenoyl Coenzyme A  (mitochondrion)
   Genes: ECHS1 and HADH and ACAA2
   Evidence: PMID 20195903, 20490924
   Note: one cycle of beta oxidation occurs in mitochondria

201. Beta Oxidation Fatty Acid, EC 4.2.1.74
   H2O + NAD+ + CoA + FAD + (8Z,11Z,14Z,17Z)-Eicosatetraenoyl Coenzyme A => H+ + NADH + Acetyl Coenzyme A + FADH2 + Stearidonoyl Coenzyme A  (mitochondrion)
   Genes: ACADS or ACADM
   Note: _1 rounds of beta ox c20:4 -> c18:4 4 step FAO lumped for 2 rounds  also includes EC 1.1.1.35, 1.1.1.211, 1.3.3.6, 4.2.1.17, 4.2.1.74 NJ

202. Beta Oxidation of Fatty Acid, EC 4.2.1.74
   5 H2O + 5 NAD+ + 5 CoA + FAD + Stearidonoyl Coenzyme A => 5 H+ + 5 NADH + 5 Acetyl Coenzyme A + FADH2 + Octanoyl Coenzyme A (N-C8:0 Coenzyme A)  (mitochondrion)
   Genes: ACADM or ACADS
   Note: _5 rounds of beta ox, 4 degrees loss of saturation -> only 1 fad oxidized to fadh2 peroxisomal (very long chain FA) c18:4,n-6 -> c8:0, 4 step FAO lumped for 2 rounds  also includes EC 1.1.1.35, 1.1.1.211, 1.3.3.6, 4.2.1.17, 4.2.1.74 NJ

203. Fatty Acid Beta Oxidation (C18:4->C16:4), Mitochondrial
   H2O + NAD+ + CoA + FAD + Stearidonoyl Coenzyme A => H+ + NADH + Acetyl Coenzyme A + FADH2 + 4,7,10,13-Hexadecatetraenoyl Coenzyme A  (mitochondrion)
   Genes: ACADVL and HADHA and HADHB
   Evidence: PMID 20195903, 20490924

204. Fatty Acid Beta Oxidation (C16:4->C16:5), Mitochondrial
   FAD + 4,7,10,13-Hexadecatetraenoyl Coenzyme A => FADH2 + 2,4,7,10,13-Hexadecapentaenoyl Coenzyme A  (mitochondrion)
   Genes: ACADVL
   Note: acyl coA dehydrogenase

205. Fatty Acid Beta Oxidation (C16:5->C16:4), Mitochondrial
   H+ + NADPH + 2,4,7,10,13-Hexadecapentaenoyl Coenzyme A => NADP+ + 3,7,10,13-Hexadecatetraenoyl Coenzyme A  (mitochondrion)
   Genes: DECR1
   Evidence: PMID 7818482
   Note: 2,4-dienoyl coA reductase

206. Isomerization (C16:4), Mitochondrial
   3,7,10,13-Hexadecatetraenoyl Coenzyme A => 2,7,10,13-Hexadecatetraenoyl Coenzyme A  (mitochondrion)
   Genes: ECI1
   Note: cis-delta3->trans-delta2 isomerase

207. Fatty Acid Beta Oxidation (C16:4->C14:3), Mitochondrial
   H2O + NAD+ + CoA + 2,7,10,13-Hexadecatetraenoyl Coenzyme A => H+ + NADH + Acetyl Coenzyme A + 5,8,11-Tetradecatrienoyl Coenzyme A  (mitochondrion)
   Genes: HADHA and HADHB
   Evidence: PMID 20195903, 20490924
   Note: beta oxidation

208. Fatty Acid Beta Oxidation (C14:3->C12:3), Mitochondrial
   H2O + NAD+ + CoA + FAD + 5,8,11-Tetradecatrienoyl Coenzyme A => H+ + NADH + Acetyl Coenzyme A + FADH2 + 3,6,9-Dodecatrienoyl Coenzyme A  (mitochondrion)
   Genes: ACADVL and HADHA and HADHB
   Evidence: PMID 20195903, 20490924

209. Isomerization (C12:3), Mitochondrial
   3,6,9-Dodecatrienoyl Coenzyme A => 2,6,9-Dodecatrienoyl Coenzyme A  (mitochondrion)
   Genes: ECI1
   Note: cis-delta3->trans-delta2 isomerase

210. Fatty Acid Beta Oxidation (C12:3->C10:2), Mitochondrial
   H2O + NAD+ + CoA + 2,6,9-Dodecatrienoyl Coenzyme A => H+ + NADH + Acetyl Coenzyme A + 4,7-Decadienoyl Coenzyme A  (mitochondrion)
   Genes: ECHS1 and HADH and ACAA2
   Evidence: PMID 20195903, 20490924

211. Fatty Acid Beta Oxidation (C10:2->C10:3), Mitochondrial
   FAD + 4,7-Decadienoyl Coenzyme A => FADH2 + 2,4,7-Decatrienoyl Coenzyme A  (mitochondrion)
   Genes: ACADM
   Evidence: PMID 15337167

212. Fatty Acid Beta Oxidation (C10:3->C10:2), Mitochondrial
   H+ + NADPH + 2,4,7-Decatrienoyl Coenzyme A => NADP+ + 3,7-Decadienoyl Coenzyme A  (mitochondrion)
   Genes: DECR1
   Evidence: PMID 7818482
   Note: 2,4-dienoyl coA reductase

213. Isomerization (C10:2), Mitochondrial
   3,7-Decadienoyl Coenzyme A => 2,7-Decadienoyl Coenzyme A  (mitochondrion)
   Genes: ECI1
   Note: cis-delta3->trans-delta2 isomerase

214. Fatty Acid Beta Oxidation (C10:2->C8:1), Mitochondrial
   H2O + NAD+ + CoA + 2,7-Decadienoyl Coenzyme A => H+ + NADH + Acetyl Coenzyme A + 5-Octenoyl Coenzyme A  (mitochondrion)
   Genes: ECHS1 and HADH and ACAA2
   Evidence: PMID 20195903, 20490924

215. Fatty Acid Beta Oxidation (C8:1->C6:1), Mitochondrial
   H2O + NAD+ + CoA + FAD + 5-Octenoyl Coenzyme A => H+ + NADH + Acetyl Coenzyme A + FADH2 + 3-Hexenoyl Coenzyme A  (mitochondrion)
   Genes: ACADM and ECHS1 and HADH and ACAA2
   Evidence: PMID 20195903, 20490924

216. Isomerization (C6:1), Mitochondrial
   3-Hexenoyl Coenzyme A => Trans-Hex-2-Enoyl Coenzyme A  (mitochondrion)
   Genes: ECI1
   Note: cis-delta3->trans-delta2 isomerase

217. Enoyl Coenzyme A Hydratase, EC 4.2.1.17, 1.1.1.35, 1.1.1.211, 1.3.8.7, 1.3.8.8, 1.3.8.9, 2.3.1.16
   8 H2O + 8 NAD+ + 8 CoA + 4 FAD + Stearidonoyl Coenzyme A => 8 H+ + 8 NADH + 9 Acetyl Coenzyme A + 4 FADH2  (mitochondrion)
   Genes: ACAA1 or HSD17B10 or ACADVL or HADHA or ACADL or ACADM or ECHS1 or HADHB or HADH or ACAA2 or ACAD9

218. Beta Oxidation of Long Chain Fatty Acid, EC 4.2.1.74
   H2O + NAD+ + CoA + FAD + Adrenoyl Coenzyme A => H+ + NADH + Acetyl Coenzyme A + FADH2 + Arachidonoyl Coenzyme A  (mitochondrion)
   Genes: ACADM or ACADS
   Note: _1 round beta ox peroxisomal (very long chain FA) c22:4,n-6 -> c20:4, n-6 - final '6' in abbreviation indicates omega6 FA 4 step FAO lumped for 2 rounds  also includes EC 1.1.1.35, 1.1.1.211, 1.3.3.6, 4.2.1.17, 4.2.1.74 NJ

219. Beta Oxidation of Long Chain Fatty Acid, EC 1.3.99.3
   9 H2O + 9 NAD+ + 9 CoA + 5 FAD + Arachidonoyl Coenzyme A => 9 H+ + 9 NADH + 10 Acetyl Coenzyme A + 5 FADH2  (mitochondrion)
   Genes: ACADS or ACADS or ACADM or ACADM
   Evidence: PMID 2565344, 3035565
   Note: TV Other enzymes: 1.3.3.6, 4.2.1.74, 4.2.1.17, 1.1.1.35, 1.1.1.211

220. Acyl Coenzyme A Oxidase, EC 1.3.3.6
   Oxygen + Arachidonoyl Coenzyme A => Hydrogen Peroxide + 2-Trans-Cis,Cis,Cis,Cis-4,8,11,14-Eicosapentaenoyl Coenzyme A  (mitochondrion)
   Genes: ACOX1
   Evidence: PMID 10407780, 7775433

221. Beta Oxidation of Fatty Acid, EC 4.2.1.74
   2 H2O + 2 NAD+ + 2 CoA + (4Z,7Z,10Z,13Z,16Z)-Docosapentaenoyl Coenzyme A => 2 H+ + 2 NADH + 2 Acetyl Coenzyme A + Gamma-Linolenoyl Coenzyme A  (mitochondrion)
   Genes: ACADM or ACADS
   Note: _2 rounds of beta-ox, plus a loss of 2 degrees of desatuartion, so no fad is oxidized peroxisomal (very long chain FA) c22:5,n-6 -> c18:3, n-6 - final '6' in abbreviation indicates omega6 FA 4 step FAO lumped for 2 rounds  also includes EC 1.1.1.35, 1.1.1.211, 1.3.3.6, 4.2.1.17, 4.2.1.74 NJ

222. Beta Oxidation of Long Chain Fatty Acid, EC 4.2.1.74
   H2O + Oxygen + NAD+ + CoA + (4Z,7Z,10Z,13Z,16Z)-Docosapentaenoyl Coenzyme A => H+ + NADH + Acetyl Coenzyme A + Hydrogen Peroxide + Eicosa-5,8,11,14,17-All-Cis-Pentaenoyl Coenzyme A  (mitochondrion)
   Genes: ACADS or ACADM
   Note: _1 round beta ox - c22:5,n-3 -> c20:5, n-3 - final '3' in abbreviation indicates omega3 FA 4 step FAO lumped for 2 rounds  also includes EC 1.1.1.35, 1.1.1.211, 1.3.3.6, 4.2.1.17, 4.2.1.74 NJ

223. Beta Oxidation of Fatty Acid, EC 4.2.1.74
   H2O + NAD+ + CoA + Eicosa-5,8,11,14,17-All-Cis-Pentaenoyl Coenzyme A => H+ + NADH + Acetyl Coenzyme A + Stearidonoyl Coenzyme A  (mitochondrion)
   Genes: ACADM or ACADS
   Note: _1 round beta ox, 1 degree loss of sat -> no fad oxidation peroxisomal (very long chain FA) c20:5,n-3 -> c18:4, n-3 - final '3' in abbreviation indicates omega3 FA 4 step FAO lumped for 2 rounds  also includes EC 1.1.1.35, 1.1.1.211, 1.3.3.6, 4.2.1.17, 4.2.1.74 NJ

224. Enoyl Coenzyme A Hydratase, EC 4.2.1.17, 1.1.1.35, 1.1.1.211, 1.3.8.7, 1.3.8.8, 1.3.8.9, 2.3.1.16
   9 H2O + 9 NAD+ + 9 CoA + 4 FAD + Eicosa-5,8,11,14,17-All-Cis-Pentaenoyl Coenzyme A => 9 H+ + 9 NADH + 10 Acetyl Coenzyme A + 4 FADH2  (mitochondrion)
   Genes: ACAA1 or HSD17B10 or ACADVL or HADHA or ACADL or ACADM or ECHS1 or HADHB or HADH or ACAA2 or ACAD9

225. Beta Oxidation of Long Chain Fatty Acid, EC 1.3.99.3
   10 H2O + 10 NAD+ + 10 CoA + 4 FAD + Cervonyl Coenzyme A => 10 H+ + 10 NADH + 11 Acetyl Coenzyme A + 4 FADH2  (mitochondrion)
   Genes: ACADS or ACADM
   Evidence: PMID 2565344, 3035565
   Note: TV Other enzymes: 1.3.3.6, 4.2.1.74, 4.2.1.17, 1.1.1.35, 1.1.1.211

226. Beta Oxidation of Long Chain Fatty Acid, EC 4.2.1.74
   H2O + NAD+ + CoA + Cervonyl Coenzyme A => H+ + NADH + Acetyl Coenzyme A + Eicosa-5,8,11,14,17-All-Cis-Pentaenoyl Coenzyme A  (mitochondrion)
   Genes: ACADS or ACADM
   Evidence: PMID 2565344, 3035565
   Note: _1 round of beta-oxidation, loses degree of desat, so no fad peroxisomal (very long chain FA) c22:6,n-3 -> c20:5, n-3 4 step FAO lumped also includes EC 1.1.1.35, 1.1.1.211, 1.3.3.6, 4.2.1.17, 4.2.1.74 NJ

227. Palmitoyl Coenzyme A Hydrolase, EC 3.1.2.22
   H+ + CoA + Arachidonate => H2O + Arachidonoyl Coenzyme A  (peroxisome)
   Genes: ACOT7 or ACOT2 or PPT1 or ACOT4 or ACOT1 or PPT2
   Evidence: PMID 10092594, 6151837

228. Palmitoyl Coenzyme A:L-Carnitine O-Palmitoyltransferase, EC 2.3.1.21
   Arachidonoyl Coenzyme A + L-Carnitine => CoA + C20:4 Carnitine  (peroxisome)
   Genes: CPT1A and CPT2
   Evidence: PMID 1735445, 1988962, 2355017, 6361812, 7892212

229. Acyl Coenzyme A Oxidase, EC 1.3.3.6
   Oxygen + Arachidonoyl Coenzyme A => Hydrogen Peroxide + 2-Trans-Cis,Cis,Cis,Cis-4,8,11,14-Eicosapentaenoyl Coenzyme A  (peroxisome)
   Genes: ACOX3 or ACOX2 or ACOX1
   Evidence: PMID 10407780, 7775433

230. 2,4-Dienoyl Coenzyme A Reductase (NADPH), EC 1.3.1.34
   H+ + NADPH + 2-Trans-Cis,Cis,Cis,Cis-4,8,11,14-Eicosapentaenoyl Coenzyme A <=> NADP+ + Trans-3-Cis-8,11,14-Eicosatetraenoyl Coenzyme A  (peroxisome)
   Genes: DECR2
   Evidence: PMID 10407780, 7775433

231. Dodecenoyl Coenzyme A Isomerase, EC 5.3.3.8
   Trans-2-Cis,Cis,Cis-8,11,14-Eicosatetraenoyl Coenzyme A <=> Trans-3-Cis-8,11,14-Eicosatetraenoyl Coenzyme A  (peroxisome)
   Genes: ECI2 or EHHADH
   Evidence: PMID 10407780, 7775433

232. Palmitate:Coa Ligase (AMP-Forming), EC 6.2.1.3
   ATP + CoA + Hexadecanoate (N-C16:0) => AMP + Diphosphate + Palmitoyl Coenzyme A (N-C16:0 Coenzyme A)  (endoplasmic reticulum)
   Genes: ACSL4 or ACSL3 or ACSBG2 or SLC27A2 or ACSL1 or ACSL6 or ACSL5
   Evidence: PMID 8584017

233. Palmitoyl Coenzyme A:L-Carnitine O-Palmitoyltransferase, EC 2.3.1.21
   L-Carnitine + Palmitoyl Coenzyme A (N-C16:0 Coenzyme A) <=> CoA + L-Palmitoylcarnitine  (endoplasmic reticulum)
   Genes: CPT1A and CPT2
   Evidence: PMID 1735445, 1988962, 2355017, 6361812, 7892212

234. Palmitoyl Coenzyme A:L-Carnitine O-Palmitoyltransferase, EC 2.3.1.21
   H+ + L-Carnitine + Malonyl Coenzyme A => CoA + Malonyl-Carnitin  (endoplasmic reticulum)
   Genes: CPT1A and CPT2
   Evidence: PMID 1735445, 1988962, 2355017, 6361812, 7892212

235. Palmitoyl Coenzyme A:L-Carnitine O-Palmitoyltransferase, EC 2.3.1.21
   CoA + Malonyl-Carnitin => H+ + L-Carnitine + Malonyl Coenzyme A  (peroxisome)
   Genes: CPT1A and CPT2
   Evidence: PMID 1735445, 1988962, 2355017, 6361812, 7892212

236. Palmitoyl Coenzyme A:L-Carnitine O-Palmitoyltransferase, EC 2.3.1.21
   Palmitoyl Coenzyme A (N-C16:0 Coenzyme A) + L-Carnitine <=> CoA + L-Palmitoylcarnitine  (peroxisome)
   Genes: CPT1A and CPT2
   Evidence: PMID 1735445, 1988962, 2355017, 6361812, 7892212

237. Palmitoyl Coenzyme A:L-Carnitine O-Palmitoyltransferase, EC 2.3.1.21
   L-Carnitine + Linoleic Coenzyme A => CoA + Linoleyl Carnitine  (peroxisome)
   Genes: CPT1A and CPT2
   Evidence: PMID 1735445, 1988962, 2355017, 6361812, 7892212

238. Octanoyl Coenzyme A:L-Carnitine O-Octanoyltransferase, EC 2.3.1.137
   Octanoyl Coenzyme A (N-C8:0 Coenzyme A) + L-Carnitine => CoA + Octanoyl Carnitine  (peroxisome)
   Genes: CROT
   Evidence: PMID 1735445, 1988962, 2355017, 6361812, 7892212

239. Production of Adipoyl Carnitine
   L-Carnitine + Adipoyl Coenzyme A <=> CoA + Adipoyl Carnitine  (peroxisome)
   Genes: CROT
   Evidence: PMID 15060085, 20560540
   Note: alternatively peroxisomal carnitine O-octanoyltransferase may convert adipoyl coa into adipoyl carnitine and excreted out. Thioesterases and CRAT/CROT show same substrate specificty and similar Vmax and Km values, however author suggested there is no competition as they are expressed differentially in different tissues.

240. Production of Dodecanedioyl Carnitine
   L-Carnitine + Dodecanedioyl Coenzyme A <=> CoA + Dodecanedioyl Carnitine  (peroxisome)
   Genes: CROT
   Evidence: PMID 15060085, 20560540
   Note: alternatively peroxisomal carnitine O-octanoyltransferase may convert adipoyl coa into adipoyl carnitine and excreted out. Thioesterases and CRAT/CROT show same substrate specificty and similar Vmax and Km values, however author suggested there is no competition as they are expressed differentially in different tissues.

241. Production of Sebacoyl Carnitine
   L-Carnitine + Sebacoyl Coenzyme A <=> CoA + Sebacoyl Carnitine  (peroxisome)
   Genes: CROT
   Evidence: PMID 15060085, 20560540
   Note: alternatively peroxisomal carnitine O-octanoyltransferase may convert adipoyl coa into adipoyl carnitine and excreted out. Thioesterases and CRAT/CROT show same substrate specificty and similar Vmax and Km values, however author suggested there is no competition as they are expressed differentially in different tissues.

242. Production of Suberyl Carnitine
   L-Carnitine + Suberyl Coenzyme A <=> CoA + Suberyl Carnitine  (peroxisome)
   Genes: CROT
   Evidence: PMID 15060085, 20560540
   Note: alternatively peroxisomal carnitine O-octanoyltransferase may convert adipoyl coa into adipoyl carnitine and excreted out. Thioesterases and CRAT/CROT show same substrate specificty and similar Vmax and Km values, however author suggested there is no competition as they are expressed differentially in different tissues.

243. Production of Succinyl Carnitine
   L-Carnitine + Succinyl Coenzyme A <=> CoA + Succinyl Carnitine  (peroxisome)
   Genes: CROT
   Evidence: PMID 15060085, 20560540
   Note: alternatively peroxisomal carnitine O-octanoyltransferase may convert adipoyl coa into adipoyl carnitine and excreted out. Thioesterases and CRAT/CROT show same substrate specificty and similar Vmax and Km values, however author suggested there is no competition as they are expressed differentially in different tissues.

244. (5-Glutamyl)-Peptide:Amino-Acid 5-Glutamyltransferase Arachidonic Acid Metabolism, EC 2.3.2.2
   H2O + Leukotriene C4 <=> L-Glutamate + Leukotriene D4  (cytosol)
   Genes: (GGT5 or GGT1 or GGTLC1 or GGT2P or LOC102724197 or GGT7 or GGT6) or ((GGT5 or GGT1 or GGTLC1 or GGT2P or LOC102724197 or GGT7 or GGT6) and GGTLC2)
   Evidence: PMID 1968061

245. Trans-Tetradec-2-Enoyl Coenzyme A Reductase, EC 1.3.1.38
   NADP+ + Myristoyl Coenzyme A <=> H+ + NADPH + (2E)-Tetradecenoyl Coenzyme A  (mitochondrion)
   Genes: PECR or MECR
   Evidence: PMID 12654921

246. (S)-3-Hydroxytetradecanoyl Coenzyme A Hydro-Lyase, EC 4.2.1.17
   H2O + (2E)-Tetradecenoyl Coenzyme A => (S)-3-Hydroxytetradecanoyl Coenzyme A  (mitochondrion)
   Genes: HADHA and EHHADH and ECHS1
   Evidence: PMID 8012501, 8188243

247. Transport of (S)-3-Hydroxytetradecanoyl Coenzyme A from Mitochondria into the Cytosol
   (S)-3-Hydroxytetradecanoyl Coenzyme A [mitochondrion] <=> (S)-3-Hydroxytetradecanoyl Coenzyme A [cytosol]
   Genes: DBI
   Evidence: PMID 20511713, 11859412, 16908521, 8001684
   Note: acyl coA binding protein is localized in cytosol, nucelus, golgi, E.R., mitochondrial inter memebrane space. In mitochondria its released when the integrity of the organelle is compromised. It has wide role in lipid metabolism, also acts as a coA transporter between different cellular compartments. can transport accumulated acyl coAs from cutosol into mitochondria for beta oxidation or into cytosol for either transport into other compartemnts or for elliciting signalling cascades.

248. (S)-3-Hydroxyhexadecanoyl Coenzyme A:NAD+ Oxidoreductase, EC 1.1.1.35
   NAD+ + 3S-Hydroxyhexadecanoyl Coenzyme A => H+ + NADH + 3-Oxopalmitoyl Coenzyme A  (mitochondrion)
   Genes: HADHA and EHHADH and HADH
   Evidence: PMID 10231530, 10329704, 1550553, 1651711, 7150615, 8188243, 8687463, 9553139

249. (S)-3-Hydroxyhexadecanoyl Coenzyme A Hydro-Lyase, EC 4.2.1.17
   Trans-Hexadec-2-Enoyl Coenzyme A + H2O => 3S-Hydroxyhexadecanoyl Coenzyme A  (peroxisome)
   Genes: HADHA and EHHADH and ECHS1
   Evidence: PMID 8012501, 8188243

250. (S)-3-Hydroxyhexadecanoyl Coenzyme A:NAD+ Oxidoreductase, EC 1.1.1.35
   NAD+ + 3S-Hydroxyhexadecanoyl Coenzyme A => H+ + NADH + 3-Oxopalmitoyl Coenzyme A  (peroxisome)
   Genes: HADHA and EHHADH and HADH
   Evidence: PMID 10231530, 10329704, 1550553, 1651711, 7150615, 8188243, 8687463, 9553139

251. Long-Chain-Fatty-Acid---Coa Ligase, EC 6.2.1.3
   ATP + CoA + Hexadecenoate (N-C16:1) => AMP + Diphosphate + Trans-Hexadec-2-Enoyl Coenzyme A  (endoplasmic reticulum)
   Genes: ACSL4 or ACSL3 or ACSBG2 or SLC27A2 or ACSL1 or ACSL6 or ACSL5
   Evidence: PMID 8584017

252. Long-Chain-Fatty-Acid---Coa Ligase, EC 6.2.1.3
   ATP + 8 H+ + CoA + Stearidonic Acid C18:4, N-3 => AMP + Diphosphate + Stearoyl Coenzyme A (N-C18:0 Coenzyme A)  (endoplasmic reticulum)
   Genes: ACSL4 or ACSL3 or ACSBG2 or SLC27A2 or ACSL1 or ACSL6 or ACSL5
   Evidence: PMID 8584017

253. Long-Chain-Fatty-Acid---Coa Ligase, EC 6.2.1.3
   ATP + CoA + Octadecenoate (N-C18:1) => AMP + Diphosphate + Octadecenoyl Coenzyme A (N-C18:1 Coenzyme A)  (endoplasmic reticulum)
   Genes: ACSL4 or ACSL3 or ACSBG2 or SLC27A2 or ACSL1 or ACSL6 or ACSL5
   Evidence: PMID 8584017

254. Long-Chain-Fatty-Acid---Coa Ligase, EC 6.2.1.3
   ATP + CoA + Linoleate => AMP + Diphosphate + Linoleic Coenzyme A  (endoplasmic reticulum)
   Genes: ACSL4 or ACSL3 or ACSBG2 or SLC27A2 or ACSL1 or ACSL6 or ACSL5
   Evidence: PMID 8584017

255. Palmitoyl Coenzyme A:L-Carnitine O-Palmitoyltransferase, EC 2.3.1.21
   L-Carnitine + Linoleic Coenzyme A => CoA + Linoleyl Carnitine  (endoplasmic reticulum)
   Genes: CPT1A and CPT2
   Evidence: PMID 1735445, 1988962, 2355017, 6361812, 7892212

256. Long-Chain-Fatty-Acid---Coa Ligase, EC 6.2.1.3
   ATP + CoA + Alpha-Linolenate => AMP + Diphosphate + Gamma-Linolenoyl Coenzyme A  (endoplasmic reticulum)
   Genes: ACSL4 or ACSL3 or ACSBG2 or SLC27A2 or ACSL1 or ACSL6 or ACSL5
   Evidence: PMID 8584017

257. Long-Chain-Fatty-Acid---Coa Ligase, EC 6.2.1.3
   ATP + CoA + Gamma-Linolenate => AMP + Diphosphate + Gamma-Linolenoyl Coenzyme A  (endoplasmic reticulum)
   Genes: ACSL4 or ACSL3 or ACSBG2 or SLC27A2 or ACSL1 or ACSL6 or ACSL5
   Evidence: PMID 8584017